iEcDH1_1363 (pascalaldo/bigg_models_data): Oxidative Phosphorylation
Organism: an organism or community that the file does not name
45 reactions and 86 genes.
The model file names no subsystems; reactions are grouped by the subsystem or pathway that their identifiers have in BiGG, VMH, KEGG or MetaCyc, so a group may be only a fragment of its pathway.

- ADP [cytosol] + 4 H+ [periplasm] + Phosphate [cytosol] ⇌ ATP [cytosol] + H2O [cytosol] + 3 H+ [cytosol]. ATP synthase (four protons for one ATP) (periplasm) (EC 3.6.3.14), encoded by ((EcDH1_4231 and EcDH1_4230 and EcDH1_4229) and (EcDH1_4236 and EcDH1_4235 and EcDH1_4234 and EcDH1_4233 and EcDH1_4232) and EcDH1_4228) or ((EcDH1_4231 and EcDH1_4230 and EcDH1_4229) and (EcDH1_4236 and EcDH1_4235 and EcDH1_4234 and EcDH1_4233 and EcDH1_4232)).
- gamma-butyrobetainyl-CoA + L-Carnitine ⇌ L-Carnitinyl-CoA + gamma-butyrobetaine in the cytosol. gamma-butyrobetainyl-CoA: carnitine CoA transferase (EC 2.8.3.21), encoded by EcDH1_3561.
- L-Carnitinyl-CoA ⇌ D-carnitinyl-CoA in the cytosol. carnitine-CoA racemase (EC 5.1.1), encoded by EcDH1_3563.
- L-Carnitine + crotonobetainyl-CoA ⇌ L-Carnitinyl-CoA + crotonobetaine in the cytosol. crotonobetainyl-CoA: carnitine CoA transferase (EC 2.8.3.21), encoded by EcDH1_3561.
- L-Carnitinyl-CoA ⇌ crotonobetainyl-CoA + H2O in the cytosol. Carnityl-CoA dehydratse (EC 4.2.1.149), encoded by EcDH1_3563.
- ATP + Coenzyme A + crotonobetaine → ADP + crotonobetainyl-CoA + Phosphate in the cytosol. Crotonobetaine-CoA Ligase, encoded by EcDH1_3562.
- ATP + Coenzyme A + L-Carnitine → ADP + L-Carnitinyl-CoA + Phosphate in the cytosol. Carnitine-CoA Ligase, encoded by EcDH1_3562.
- ATP + Coenzyme A + D-Carnitine → ADP + D-carnitinyl-CoA + Phosphate in the cytosol. D-Carnitine-CoA Ligase, encoded by EcDH1_3562.
- 2 H+ [cytosol] + 0.5 O2 [cytosol] + Ubiquinol-8 [cytosol] → H2O [cytosol] + 2 H+ [periplasm] + Ubiquinone-8 [cytosol]. cytochrome oxidase bd (ubiquinol-8: 2 protons) (periplasm), encoded by EcDH1_2666 and EcDH1_2665.
- 4 H+ [cytosol] + 0.5 O2 [cytosol] + Ubiquinol-8 [cytosol] → H2O [cytosol] + 4 H+ [periplasm] + Ubiquinone-8 [cytosol]. cytochrome oxidase bo3 (ubiquinol-8: 4 protons) (periplasm), encoded by EcDH1_3180 and EcDH1_3179 and EcDH1_3178 and EcDH1_3177.
- Formate [periplasm] + 2 H+ [cytosol] + Ubiquinone-8 [cytosol] → CO2 [periplasm] + H+ [periplasm] + Ubiquinol-8 [cytosol]. formate dehydrogenase (quinone-8) (periplasm), encoded by (EcDH1_4092 and EcDH1_4091 and EcDH1_2173) or (EcDH1_2173 and EcDH1_2172 and EcDH1_2171).
- Glycerol 3-phosphate + Ubiquinone-8 → Dihydroxyacetone phosphate + Ubiquinol-8 in the cytosol. glycerol-3-phosphate dehydrogenase (ubiquinone-8), encoded by (EcDH1_1418 and EcDH1_1417 and EcDH1_1416) or EcDH1_0288.
- D-Glucose [periplasm] + H2O [periplasm] + Ubiquinone-8 [cytosol] → D-Gluconate [periplasm] + H+ [periplasm] + Ubiquinol-8 [cytosol]. Glucose dehydrogenase (ubiquinone-8 as acceptor) (periplasm), encoded by EcDH1_3478 or EcDH1_2805.
- H2 [cytosol] + 2 H+ [cytosol] + Ubiquinone-8 [cytosol] → 2 H+ [periplasm] + Ubiquinol-8 [cytosol]. hydrogenase (ubiquinone-8: 2 protons) (periplasm), encoded by (EcDH1_2672 and EcDH1_2671 and EcDH1_2670) or (EcDH1_0702 and EcDH1_0701 and EcDH1_0700 and EcDH1_0699) or (EcDH1_0970 and EcDH1_0969 and EcDH1_0968 and EcDH1_0967 and EcDH1_0966 and EcDH1_0965).
- D-Lactate + Ubiquinone-8 → Pyruvate + Ubiquinol-8 in the cytosol. D-lactate dehydrogenase, encoded by EcDH1_1524.
- H2O + Pyruvate + Ubiquinone-8 → Acetate + CO2 + Ubiquinol-8 in the cytosol. pyruvate oxidase, encoded by EcDH1_2771.
- 4 H+ [cytosol] + Nicotinamide adenine dinucleotide - reduced [cytosol] + Ubiquinone-8 [cytosol] → 3 H+ [periplasm] + Nicotinamide adenine dinucleotide [cytosol] + Ubiquinol-8 [cytosol]. NADH dehydrogenase (ubiquinone-8 & 3 protons) (periplasm) (EC 1.6.5.3), encoded by EcDH1_1381 and EcDH1_1380 and EcDH1_1379 and EcDH1_1378 and EcDH1_1377 and EcDH1_1376 and EcDH1_1375 and EcDH1_1374 and EcDH1_1373 and EcDH1_1372 and EcDH1_1371 and EcDH1_1370 and EcDH1_1369.
- H+ + Nicotinamide adenine dinucleotide - reduced + Ubiquinone-8 → Nicotinamide adenine dinucleotide + Ubiquinol-8 in the cytosol. NADH dehydrogenase (ubiquinone-8 ), encoded by EcDH1_2538.
- H+ + Nicotinamide adenine dinucleotide phosphate - reduced + Ubiquinone-8 → Nicotinamide adenine dinucleotide phosphate + Ubiquinol-8 in the cytosol. NADPH Quinone Reductase (Ubiquinone-8), encoded by EcDH1_0672.
- Nicotinamide adenine dinucleotide + Nicotinamide adenine dinucleotide phosphate - reduced → Nicotinamide adenine dinucleotide - reduced + Nicotinamide adenine dinucleotide phosphate in the cytosol. NAD transhydrogenase (EC 1.6.1.1, 1.6.1.2, 1.6.1.3), encoded by EcDH1_4024 or (EcDH1_2041 and EcDH1_2040).
- 2 H+ [cytosol] + Nitrate [cytosol] + Ubiquinol-8 [cytosol] → H2O [cytosol] + 2 H+ [periplasm] + Nitrite [cytosol] + Ubiquinone-8 [cytosol]. Nitrate reductase (Ubiquinol-8) (periplasm), encoded by (EcDH1_2182 and EcDH1_2181 and EcDH1_2180 and EcDH1_2179) or (narG and EcDH1_2420 and EcDH1_2419 and EcDH1_2418).
- 5 H+ + 3 Nicotinamide adenine dinucleotide - reduced + Nitrite → 2 H2O + 3 Nicotinamide adenine dinucleotide + Ammonium in the cytosol. nitrite Reductase (NADH) (EC 1.7.1.15, 1.7.1.4), encoded by EcDH1_0347 and EcDH1_0346.
- 2 O2 + Ubiquinol-8 → 2 H+ + 2 Superoxide anion + Ubiquinone-8 in the cytosol. quinol monooxygenase (Ubiquinol-8), encoded by EcDH1_0671.
- Ubiquinone-8 + Succinate → Fumarate + Ubiquinol-8 in the cytosol. succinate dehydrogenase (irreversible), encoded by EcDH1_2914 and EcDH1_2913 and EcDH1_2912 and EcDH1_2911.
- 2 H+ [periplasm] + Nicotinamide adenine dinucleotide - reduced [cytosol] + Nicotinamide adenine dinucleotide phosphate [cytosol] → 2 H+ [cytosol] + Nicotinamide adenine dinucleotide [cytosol] + Nicotinamide adenine dinucleotide phosphate - reduced [cytosol]. NAD(P) transhydrogenase (periplasm) (EC 1.6.1.1), encoded by EcDH1_2041 and EcDH1_2040.
- H+ + Nicotinamide adenine dinucleotide phosphate - reduced + Oxidized thioredoxin → Nicotinamide adenine dinucleotide phosphate + Reduced thioredoxin in the cytosol. thioredoxin reductase (NADPH) (EC 1.6.4.5, 1.8.1.9), encoded by (EcDH1_4196 and EcDH1_2755) or (EcDH1_2755 and EcDH1_1086).
- 2 H+ [cytosol] + Menaquinol 8 [cytosol] + 0.5 O2 [cytosol] → H2O [cytosol] + 2 H+ [periplasm] + Menaquinone 8 [cytosol]. cytochrome oxidase bd (menaquinol-8: 2 protons) (periplasm), encoded by EcDH1_2666 and EcDH1_2665.
- Formate [periplasm] + 2 H+ [cytosol] + Menaquinone 8 [cytosol] → CO2 [periplasm] + H+ [periplasm] + Menaquinol 8 [cytosol]. Formate Dehydrogenase (menaquinone-8) (periplasm), encoded by (EcDH1_2173 and EcDH1_2172 and EcDH1_2171) or (EcDH1_4092 and EcDH1_4091 and EcDH1_2173).
- Dimethyl sulfoxide + Menaquinol 8 → Dimethyl sulfide + H2O + Menaquinone 8 in the cytosol. Dimethyl sulfoxide reductase (Menaquinol 8), encoded by EcDH1_2056 and EcDH1_2055 and EcDH1_2054 and EcDH1_2053.
- Glycerol 3-phosphate + Menaquinone 8 → Dihydroxyacetone phosphate + Menaquinol 8 in the cytosol. glycerol-3-phosphate dehydrogenase (menaquinone-8), encoded by EcDH1_1418 and EcDH1_1417 and EcDH1_1416.
- 2 H+ [cytosol] + Menaquinol 8 [cytosol] + Nitrate [cytosol] → H2O [cytosol] + 2 H+ [periplasm] + Menaquinone 8 [cytosol] + Nitrite [cytosol]. Nitrate reductase (Menaquinol-8) (periplasm), encoded by (EcDH1_2182 and EcDH1_2181 and EcDH1_2180 and EcDH1_2179) or (narG and EcDH1_2420 and EcDH1_2419 and EcDH1_2418).
- H2 [cytosol] + 2 H+ [cytosol] + Menaquinone 8 [cytosol] → 2 H+ [periplasm] + Menaquinol 8 [cytosol]. Hydrogenase (menaquinone8: 2 protons) (periplasm), encoded by (EcDH1_2672 and EcDH1_2671 and EcDH1_2670) or (EcDH1_0702 and EcDH1_0701 and EcDH1_0700 and EcDH1_0699).
- Menaquinol 8 + 2 O2 → 2 H+ + Menaquinone 8 + 2 Superoxide anion in the cytosol. quinol monooxygenase (menaquinol 8), encoded by EcDH1_0671.
- H+ + Menaquinone 8 + Nicotinamide adenine dinucleotide - reduced → Menaquinol 8 + Nicotinamide adenine dinucleotide in the cytosol. NADH dehydrogenase (menaquinone-8 & 0 protons), encoded by EcDH1_2538.
- H+ + Menaquinol 8 + Trimethylamine N-oxide → H2O + Menaquinone 8 + trimethylamine in the cytosol. Trimethylamine N-oxide reductase (menaquinol 8), encoded by EcDH1_2056 and EcDH1_2055 and EcDH1_2054 and EcDH1_2053.
- 4 H+ [cytosol] + Menaquinone 8 [cytosol] + Nicotinamide adenine dinucleotide - reduced [cytosol] → 3 H+ [periplasm] + Menaquinol 8 [cytosol] + Nicotinamide adenine dinucleotide [cytosol]. NADH dehydrogenase (menaquinone-8 & 3 protons) (periplasm) (EC 1.6.5.3), encoded by EcDH1_1381 and EcDH1_1380 and EcDH1_1379 and EcDH1_1378 and EcDH1_1377 and EcDH1_1376 and EcDH1_1375 and EcDH1_1374 and EcDH1_1373 and EcDH1_1372 and EcDH1_1371 and EcDH1_1370 and EcDH1_1369.
- H+ [periplasm] + Menaquinol 8 [cytosol] + Trimethylamine N-oxide [periplasm] → H2O [periplasm] + Menaquinone 8 [cytosol] + trimethylamine [periplasm]. Trimethylamine N-oxide reductase (menaquinol 8) (periplasm), encoded by EcDH1_2646 and EcDH1_2645.
- H+ + Menaquinone 8 + Nicotinamide adenine dinucleotide phosphate - reduced → Menaquinol 8 + Nicotinamide adenine dinucleotide phosphate in the cytosol. NADPH Quinone Reductase (Menaquinone-8), encoded by EcDH1_0672.
- Dimethyl sulfoxide [periplasm] + Menaquinol 8 [cytosol] → Dimethyl sulfide [periplasm] + H2O [periplasm] + Menaquinone 8 [cytosol]. Dimethyl sulfoxide reductase (Menaquinol 8) (periplasm), no gene assigned.
- 2-Demethylmenaquinone 8 + Glycerol 3-phosphate → 2-Demethylmenaquinol 8 + Dihydroxyacetone phosphate in the cytosol. glycerol-3-phosphate dehydrogenase (demethylmenaquinone-8) (EC 1.1.99.5), encoded by EcDH1_1418 and EcDH1_1417 and EcDH1_1416.
- 2-Demethylmenaquinol 8 [cytosol] + H+ [periplasm] + Trimethylamine N-oxide [periplasm] → 2-Demethylmenaquinone 8 [cytosol] + H2O [periplasm] + trimethylamine [periplasm]. Trimethylamine N-oxide reductase (demethylmenaquinol 8) (periplasm), encoded by EcDH1_2646 and EcDH1_2645.
- 2-Demethylmenaquinone 8 [cytosol] + H2 [cytosol] + 2 H+ [cytosol] → 2-Demethylmenaquinol 8 [cytosol] + 2 H+ [periplasm]. Hydrogenase (Demethylmenaquinone-8: 2 protons) (periplasm) (EC 1.18.99.1), encoded by (EcDH1_2672 and EcDH1_2671 and EcDH1_2670) or (EcDH1_0702 and EcDH1_0701 and EcDH1_0700 and EcDH1_0699).
- 2-Demethylmenaquinone 8 [cytosol] + 4 H+ [cytosol] + Nicotinamide adenine dinucleotide - reduced [cytosol] → 2-Demethylmenaquinol 8 [cytosol] + 3 H+ [periplasm] + Nicotinamide adenine dinucleotide [cytosol]. NADH dehydrogenase (demethylmenaquinone-8 & 3 protons) (periplasm) (EC 1.6.5.3), encoded by EcDH1_1381 and EcDH1_1380 and EcDH1_1379 and EcDH1_1378 and EcDH1_1377 and EcDH1_1376 and EcDH1_1375 and EcDH1_1374 and EcDH1_1373 and EcDH1_1372 and EcDH1_1371 and EcDH1_1370 and EcDH1_1369.
- 2-Demethylmenaquinone 8 + H+ + Nicotinamide adenine dinucleotide - reduced → 2-Demethylmenaquinol 8 + Nicotinamide adenine dinucleotide in the cytosol. NADH dehydrogenase (demethylmenaquinone-8 & 0 protons), encoded by EcDH1_2538.
- 2-Demethylmenaquinone 8 + H+ + Nicotinamide adenine dinucleotide phosphate - reduced → 2-Demethylmenaquinol 8 + Nicotinamide adenine dinucleotide phosphate in the cytosol. NADPH Quinone Reductase (2-Demethylmenaquinone-8), encoded by EcDH1_0672.